Path2Models BMID000000142341: Nitrotoluene degradation
Organism: Escherichia coli OR:K5:H- (strain ABU 83972)
4 reactions and 7 genes.
The model assigns no subsystems; reactions are grouped by the KEGG pathway of their KEGG reaction, so a group may be only a fragment of its pathway. Arrows are two-way because the pipeline did not curate directions.

1. R08034 (MNXR17778_i), EC 1.12.7.2, 1.12.99.6, 1.2.7.1, 1.2.7.4, 1.2.99.2, 2.1.1.245
   2,4-Diamino-6-nitrotoluene ⇌ 2,4-Diamino-6-hydroxylaminotoluene  (intracellular)
   Genes: ECABU_c10050 or ECABU_c10060 or ECABU_c34000 or ECABU_c34030

2. R08042 (MNXR17785_i), EC 1.-.-.-
   H2O + 2-hydroxylamino-4,6-dinitrotoluene + 2 NAD(+) ⇌ 2 H(+) + 2 NADH(2-) + 2,4,6-trinitrotoluene  (intracellular)
   Genes: ECABU_c06270 or ECABU_c08920 or ECABU_c19030

3. R08017 (MNXR17762_i), EC 1.-.-.-
   2 H(+) + 2 NADH(2-) + 2,4,6-trinitrotoluene ⇌ 4-hydroxylamino-2,6-dinitrotoluene + H2O + 2 NAD(+)  (intracellular)
   Genes: ECABU_c06270 or ECABU_c08920 or ECABU_c19030

4. R08014 (MNXR8970_i), EC 1.-.-.-, 1.7.1.-
   2 H(+) + 2,4,6-trinitrotoluene + 2 NADPH ⇌ 4-hydroxylamino-2,6-dinitrotoluene + H2O + 2 NADP(+)  (intracellular)
   Genes: ECABU_c06270 or ECABU_c08920 or ECABU_c19030

Genes: ECABU_c10050, ECABU_c10060, ECABU_c34000, ECABU_c34030, ECABU_c06270, ECABU_c08920, ECABU_c19030